Acyl-CoA hydrolysis in Homo sapiens
Subsystem of Generic genome-scale metabolic model of Homo sapiens (QuantitativeBiology/ai-hackathon-humangem), a genome-scale metabolic model of Homo sapiens. It holds 68 reactions and 9 genes.

1. Propanoyl-CoA hydrolase, EC 3.1.2.2
   H2O + propanoyl-CoA -> CoA + H+ + propanoate  (cytosol)
   Genes: ACOT7
   Evidence: PMID 11013297, 11013297

2. Lauroyl-CoA hydrolase, EC 3.1.2.2
   H2O + lauroyl-CoA -> CoA + H+ + lauric acid  (cytosol)
   Genes: ACOT1 or ACOT7 or BAAT or ACOT13

3. Tridecanoyl-CoA hydrolase, EC 3.1.2.2
   H2O + tridecanoyl-CoA -> CoA + H+ + tridecylic acid  (cytosol)
   Genes: ACOT1 or ACOT7 or BAAT or ACOT13

4. Myristoyl-CoA hydrolase, EC 3.1.2.2
   H2O + myristoyl-CoA -> CoA + H+ + myristic acid  (cytosol)
   Genes: ACOT1 or ACOT7 or BAAT or ACOT13 or THEM4

5. (9E)-tetradecenoyl-CoA hydrolase, EC 3.1.2.2
   (9E)-tetradecenoyl-CoA + H2O -> (9E)-tetradecenoic acid + CoA + H+  (cytosol)
   Genes: ACOT1 or ACOT7 or BAAT or ACOT13 or THEM4

6. (7Z)-tetradecenoyl-CoA hydrolase, EC 3.1.2.2
   (7Z)-tetradecenoyl-CoA + H2O -> (7Z)-tetradecenoic acid + CoA + H+  (cytosol)
   Genes: ACOT1 or ACOT7 or BAAT or ACOT13 or THEM4

7. 5-tetradecenoyl-CoA hydrolase, EC 3.1.2.2
   5-tetradecenoyl-CoA + H2O -> CoA + H+ + physeteric acid  (cytosol)
   Genes: ACOT1 or ACOT7 or BAAT or THEM4

8. Pentadecanoyl-CoA hydrolase, EC 3.1.2.2
   H2O + pentadecanoyl-CoA -> CoA + H+ + pentadecylic acid  (cytosol)
   Genes: ACOT1 or ACOT7 or BAAT or ACOT13 or THEM4

9. Palmitoyl-CoA hydrolase, EC 3.1.2.2
   H2O + palmitoyl-CoA -> CoA + H+ + palmitate  (cytosol)
   Genes: ACOT1 or ACOT7 or BAAT or ACOT13 or THEM4

10. Palmitoleoyl-CoA hydrolase, EC 3.1.2.2
   H2O + palmitoleoyl-CoA -> CoA + H+ + palmitolate  (cytosol)
   Genes: ACOT1 or ACOT7 or BAAT or ACOT13 or THEM4

11. 7-hexadecenoyl-CoA hydrolase, EC 3.1.2.2
   7-hexadecenoyl-CoA + H2O -> 7-palmitoleic acid + CoA + H+  (cytosol)
   Genes: ACOT1 or ACOT7 or BAAT or ACOT13 or THEM4

12. Heptadecanoyl-CoA hydrolase, EC 3.1.2.2
   H2O + heptadecanoyl-CoA -> CoA + H+ + margaric acid  (cytosol)
   Genes: ACOT1 or ACOT7 or BAAT or ACOT13 or THEM4

13. (10Z)-heptadecenoyl-CoA hydrolase, EC 3.1.2.2
   (10Z)-heptadecenoyl-CoA + H2O -> (10Z)-heptadecenoic acid + CoA + H+  (cytosol)
   Genes: ACOT1 or ACOT7 or BAAT or THEM4

14. 9-heptadecenoyl-CoA hydrolase, EC 3.1.2.2
   9-heptadecenoyl-CoA + H2O -> 9-heptadecylenic acid + CoA + H+  (cytosol)
   Genes: ACOT1 or ACOT7 or BAAT or ACOT13 or THEM4

15. Stearoyl-CoA hydrolase, EC 3.1.2.2
   H2O + stearoyl-CoA -> CoA + H+ + stearate  (cytosol)
   Genes: ACOT1 or ACOT7 or BAAT or ACOT13 or THEM4
   Evidence: PMID 10092594, 9153233, 16103133, 16940157, 16103133, 16940157, 10578051, 16103133, 16940157, 16103133, 16940157, 16103133, 16940157, 16940157

16. (13Z)-octadecenoyl-CoA hydrolase, EC 3.1.2.2
   (13Z)-octadecenoyl-CoA + H2O -> (13Z)-octadecenoic acid + CoA + H+  (cytosol)
   Genes: ACOT1 or ACOT7 or BAAT or ACOT13 or THEM4

17. Cis-vaccenoyl-CoA hydrolase, EC 3.1.2.2
   cis-vaccenoyl-CoA + H2O -> cis-vaccenic acid + CoA + H+  (cytosol)
   Genes: ACOT1 or ACOT7 or BAAT or ACOT13 or THEM4

18. Oleoyl-CoA hydrolase, EC 3.1.2.2
   H2O + oleoyl-CoA -> CoA + H+ + oleate  (cytosol)
   Genes: ACOT1 or ACOT7 or BAAT or ACOT13 or THEM4

19. (9E)-octadecenoyl-CoA hydrolase, EC 3.1.2.2
   (9E)-octadecenoyl-CoA + H2O -> CoA + elaidate + H+  (cytosol)
   Genes: ACOT1 or ACOT7 or BAAT or ACOT13 or THEM4

20. (7Z)-octadecenoyl-CoA hydrolase, EC 3.1.2.2
   (7Z)-octadecenoyl-CoA + H2O -> (7Z)-octadecenoic acid + CoA + H+  (cytosol)
   Genes: ACOT1 or ACOT7 or BAAT or ACOT13 or THEM4

21. (6Z,9Z)-octadecadienoyl-CoA hydrolase, EC 3.1.2.2
   (6Z,9Z)-octadecadienoyl-CoA + H2O -> (6Z,9Z)-octadecadienoic acid + CoA + H+  (cytosol)
   Genes: ACOT1 or ACOT7 or BAAT or ACOT13 or THEM4

22. Nonadecanoyl-CoA hydrolase, EC 3.1.2.2
   H2O + nonadecanoyl-CoA -> CoA + H+ + nonadecylic acid  (cytosol)
   Genes: ACOT1 or BAAT or ACOT6

23. Eicosanoyl-CoA hydrolase, EC 3.1.2.2
   eicosanoyl-CoA + H2O -> CoA + eicosanoate + H+  (cytosol)
   Genes: ACOT1 or BAAT or ACOT6
   Evidence: PMID 10092594, 9153233, 16103133, 16940157, 16103133, 16940157, 10578051, 16103133, 16940157, 16103133, 16940157, 16103133, 16940157, 16940157

24. (13Z)-eicosenoyl-CoA hydrolase, EC 3.1.2.2
   (13Z)-eicosenoyl-CoA + H2O -> (13Z)-eicosenoic acid + CoA + H+  (cytosol)
   Genes: ACOT1 or BAAT or ACOT6

25. (11Z)-eicosenoyl-CoA hydrolase, EC 3.1.2.2
   (11Z)-eicosenoyl-CoA + H2O -> cis-gondoic acid + CoA + H+  (cytosol)
   Genes: ACOT1 or BAAT or ACOT6

26. 9-eicosenoyl-CoA hydrolase, EC 3.1.2.2
   9-eicosenoyl-CoA + H2O -> 9-eicosenoic acid + CoA + H+  (cytosol)
   Genes: ACOT1 or BAAT or ACOT6

27. (8Z,11Z)-eicosadienoyl-CoA hydrolase, EC 3.1.2.2
   (8Z,11Z)-eicosadienoyl-CoA + H2O -> 8,11-eicosadienoic acid + CoA + H+  (cytosol)
   Genes: ACOT1 or BAAT or ACOT6

28. (5Z,8Z,11Z)-eicosatrienoyl-CoA hydrolase, EC 3.1.2.2
   (5Z,8Z,11Z)-eicosatrienoyl-CoA + H2O -> CoA + H+ + mead acid  (cytosol)
   Genes: ACOT1 or BAAT or ACOT6

29. Heneicosanoyl-CoA hydrolase, EC 3.1.2.2
   H2O + heneicosanoyl-CoA -> CoA + H+ + heneicosanoic acid  (cytosol)
   Genes: BAAT or ACOT6

30. Docosanoyl-CoA hydrolase, EC 3.1.2.2
   docosanoyl-CoA + H2O -> behenic acid + CoA + H+  (cytosol)
   Genes: BAAT or ACOT6
   Evidence: PMID 10092594, 9153233, 16103133, 16940157, 16103133, 16940157, 10578051, 16103133, 16940157, 16103133, 16940157, 16103133, 16940157, 16940157

31. (13Z)-docosenoyl-CoA hydrolase, EC 3.1.2.2
   (13Z)-docosenoyl-CoA + H2O -> cis-erucic acid + CoA + H+  (cytosol)
   Genes: BAAT or ACOT6

32. (11Z)-docosenoyl-CoA hydrolase, EC 3.1.2.2
   (11Z)-docosenoyl-CoA + H2O -> cis-cetoleic acid + CoA + H+  (cytosol)
   Genes: BAAT or THEM4

33. Tricosanoyl-CoA hydrolase, EC 3.1.2.2
   H2O + tricosanoyl-CoA -> CoA + H+ + tricosanoic acid  (cytosol)
   Genes: BAAT or ACOT6

34. Tetracosenoyl-CoA hydrolase, EC 3.1.2.2
   H2O + tetracosanoyl-CoA -> CoA + H+ + lignocerate  (cytosol)
   Genes: BAAT or THEM4
   Evidence: PMID 10092594, 9153233, 16103133, 16940157, 16103133, 16940157, 10578051, 16103133, 16940157, 16103133, 16940157, 16103133, 16940157, 16940157

35. (15Z)-tetracosenoyl-CoA hydrolase, EC 3.1.2.2
   (15Z)-tetracosenoyl-CoA + H2O -> CoA + H+ + nervonic acid  (cytosol)
   Genes: BAAT or ACOT6

36. Hexacosanoyl-CoA hydrolase, EC 3.1.2.2
   H2O + hexacosanoyl-CoA -> cerotic acid + CoA + H+  (cytosol)
   Genes: BAAT or ACOT6

37. Hexacosenoyl-CoA hydrolase, EC 3.1.2.2
   H2O + hexacosenoyl-CoA -> CoA + H+ + ximenic acid  (cytosol)
   Genes: BAAT or ACOT6

38. Linolenoyl-CoA hydrolase, EC 3.1.2.2
   H2O + linolenoyl-CoA -> CoA + H+ + linolenate  (cytosol)
   Genes: ACOT1 or ACOT7 or BAAT

39. (6Z,9Z,12Z,15Z)-octadecatetraenoyl-CoA hydrolase, EC 3.1.2.2
   (6Z,9Z,12Z,15Z)-octadecatetraenoyl-CoA + H2O -> CoA + H+ + stearidonic acid  (cytosol)
   Genes: ACOT1 or ACOT7 or BAAT or THEM4

40. (8Z,11Z,14Z,17Z)-eicosatetraenoyl-CoA hydrolase, EC 3.1.2.2
   (8Z,11Z,14Z,17Z)-eicosatetraenoyl-CoA + H2O -> CoA + H+ + omega-3-arachidonic acid  (cytosol)
   Genes: ACOT1 or BAAT or ACOT6

41. (5Z,8Z,11Z,14Z,17Z)-eicosapentaenoyl-CoA hydrolase, EC 3.1.2.2
   (5Z,8Z,11Z,14Z,17Z)-eicosapentaenoyl-CoA + H2O -> CoA + EPA + H+  (cytosol)
   Genes: ACOT1 or BAAT or ACOT6

42. (7Z,10Z,13Z,16Z,19Z)-docosapentaenoyl-CoA hydrolase, EC 3.1.2.2
   (7Z,10Z,13Z,16Z,19Z)-docosapentaenoyl-CoA + H2O -> CoA + DPA + H+  (cytosol)
   Genes: BAAT or ACOT6

43. (9Z,12Z,15Z,18Z,21Z)-tetracosapentaenoyl-CoA hydrolase, EC 3.1.2.2
   (9Z,12Z,15Z,18Z,21Z)-tetracosapentaenoyl-CoA + H2O -> (9Z,12Z,15Z,18Z,21Z)-TPA + CoA + H+  (cytosol)
   Genes: BAAT or ACOT6

44. (6Z,9Z,12Z,15Z,18Z,21Z)-tetracosahexaenoyl-CoA hydrolase, EC 3.1.2.2
   (6Z,9Z,12Z,15Z,18Z,21Z)-tetracosahexaenoyl-CoA + H2O -> (6Z,9Z,12Z,15Z,18Z,21Z)-THA + CoA + H+  (cytosol)
   Genes: BAAT or ACOT6

45. (4Z,7Z,10Z,13Z,16Z,19Z)-docosahexaenoyl-CoA hydrolase, EC 3.1.2.2
   (4Z,7Z,10Z,13Z,16Z,19Z)-docosahexaenoyl-CoA + H2O -> CoA + DHA + H+  (cytosol)
   Genes: BAAT or ACOT6

46. (11Z,14Z,17Z)-eicosatrienoyl-CoA hydrolase, EC 3.1.2.2
   (11Z,14Z,17Z)-eicosatrienoyl-CoA + H2O -> (11Z,14Z,17Z)-eicosatrienoic acid + CoA + H+  (cytosol)
   Genes: ACOT1 or ACOT7 or BAAT

47. 13,16,19-docosatrienoyl-CoA hydrolase, EC 3.1.2.2
   13,16,19-docosatrienoyl-CoA + H2O -> 13,16,19-docosatrienoic acid + CoA + H+  (cytosol)
   Genes: BAAT or ACOT6

48. 10,13,16,19-docosatetraenoyl-CoA hydrolase, EC 3.1.2.2
   10,13,16,19-docosatetraenoyl-CoA + H2O -> 10,13,16,19-docosatetraenoic acid + CoA + H+  (cytosol)
   Genes: BAAT or ACOT6

49. 12,15,18,21-tetracosatetraenoyl-CoA hydrolase, EC 3.1.2.2
   12,15,18,21-tetracosatetraenoyl-CoA + H2O -> 12,15,18,21-tetracosatetraenoic acid + CoA + H+  (cytosol)
   Genes: BAAT or ACOT6

50. Linoleoyl-CoA hydrolase, EC 3.1.2.2
   H2O + linoleoyl-CoA -> CoA + H+ + linoleate  (cytosol)
   Genes: ACOT1 or ACOT7 or BAAT or ACOT13 or THEM4

51. Gamma-linolenoyl-CoA hydrolase, EC 3.1.2.2
   gamma-linolenoyl-CoA + H2O -> CoA + gamma-linolenate + H+  (cytosol)
   Genes: ACOT1 or ACOT7 or BAAT or ACOT13 or THEM4

52. Dihomo-gamma-linolenoyl-CoA hydrolase, EC 3.1.2.2
   dihomo-gamma-linolenoyl-CoA + H2O -> CoA + dihomo-gamma-linolenate + H+  (cytosol)
   Genes: ACOT1 or ACOT7 or BAAT or ACOT13 or THEM4

53. Arachidonyl-CoA hydrolase, EC 3.1.2.2
   arachidonoyl-CoA + H2O -> arachidonate + CoA + H+  (cytosol)
   Genes: ACOT1 or ACOT7 or BAAT or ACOT13 or THEM4

54. (7Z,10Z,13Z,16Z)-docosatetraenoyl-CoA hydrolase, EC 3.1.2.2
   (7Z,10Z,13Z,16Z)-docosatetraenoyl-CoA + H2O -> adrenic acid + CoA + H+  (cytosol)
   Genes: BAAT or ACOT6

55. (9Z,12Z,15Z,18Z)-tetracosatetraenoyl-CoA hydrolase, EC 3.1.2.2
   (9Z,12Z,15Z,18Z)-tetracosatetraenoyl-CoA + H2O -> (9Z,12Z,15Z,18Z)-TTA + CoA + H+  (cytosol)
   Genes: BAAT or ACOT6

56. (6Z,9Z,12Z,15Z,18Z)-tetracosapentaenoyl-CoA hydrolase, EC 3.1.2.2
   (6Z,9Z,12Z,15Z,18Z)-tetracosapentaenoyl-CoA + H2O -> (6Z,9Z,12Z,15Z,18Z)-TPA + CoA + H+  (cytosol)
   Genes: BAAT or ACOT6

57. (4Z,7Z,10Z,13Z,16Z)-docosapentaenoyl-CoA hydrolase, EC 3.1.2.2
   (4Z,7Z,10Z,13Z,16Z)-docosapentaenoyl-CoA + H2O -> (4Z,7Z,10Z,13Z,16Z)-DPA + CoA + H+  (cytosol)
   Genes: BAAT or THEM4

58. (11Z,14Z)-eicosadienoyl-CoA hydrolase, EC 3.1.2.2
   (11Z,14Z)-eicosadienoyl-CoA + H2O -> (11Z,14Z)-eicosadienoic acid + CoA + H+  (cytosol)
   Genes: ACOT1 or BAAT or ACOT6

59. (13Z,16Z)-docosadienoyl-CoA hydrolase, EC 3.1.2.2
   (13Z,16Z)-docosadienoyl-CoA + H2O -> (13Z,16Z)-docosadienoic acid + CoA + H+  (cytosol)
   Genes: BAAT or ACOT6

60. 10,13,16-docosatrienoyl-CoA hydrolase, EC 3.1.2.2
   10,13,16-docosatrienoyl-CoA + H2O -> (10Z,13Z,16Z)-docosatrienoic acid + CoA + H+  (cytosol)
   Genes: BAAT or THEM4

61. Propanoyl-CoA hydrolase (peroxisomal), EC 3.1.2.2
   H2O + propanoyl-CoA -> CoA + H+ + propanoate  (peroxisome)
   Genes: ACOT8
   Evidence: PMID 11013297, 11013297

62. Acetyl-CoA hydrolase (peroxisomal), EC 3.1.2.27
   acetyl-CoA + H2O -> acetate + CoA + H+  (peroxisome)
   Genes: ACOT8 or ACOT4
   Evidence: PMID 10092594, 16756494

63. Formyl-CoA hydrolase
   formyl-CoA + H2O -> CoA + formate + H+  (peroxisome)
   Evidence: PMID 9166898

64. Formyl-CoA hydrolase
   formyl-CoA + H2O -> CoA + formate + H+  (cytosol)
   Evidence: PMID 9166898

65. Butyryl-CoA hydrolase, EC 3.1.2.2
   butyryl-CoA + H2O -> butyrate + CoA + H+  (cytosol)
   Genes: ACOT12

66. Octanoyl-CoA hydrolase, EC 3.1.2.2
   H2O + octanoyl-CoA -> CoA + H+ + octanoic acid  (cytosol)
   Genes: ACOT7

67. Decanoyl-CoA hydrolase, EC 3.1.2.2
   decanoyl-CoA + H2O -> CoA + decanoic acid + H+  (cytosol)
   Genes: ACOT7

68. Undecanoyl-CoA hydrolase, EC 3.1.2.2
   H2O + undecanoyl-CoA -> CoA + H+ + undecylic acid  (cytosol)
   Genes: ACOT7

Genes: ACOT7, ACOT1, BAAT, ACOT13, THEM4, ACOT6, ACOT8, ACOT4, ACOT12